One subsystem of gimme_rna_output (diCenzo-GC/Tn-Core), a genome-scale metabolic model of an organism or community that the file does not name: 38 reactions and 37 genes.
The model file names no subsystems; reactions are grouped by the subsystem or pathway that their identifiers have in BiGG, VMH, KEGG or MetaCyc, so a group may be only a fragment of its pathway.

1. (3R)-3-Hydroxybutanoyl-[acyl-carrier-protein] hydro-lyase, EC 2.3.1.85, 2.3.1.86, 4.2.1.58
   D-3-Hydroxyhexanoyl-[acp] <-> H2O + (2E)-Hexenoyl-[acp]  (cytosol)
   Genes: smc02092 or smc00328
   Note: PROTEIN_ASSOCIATION:(fabZ or fabA);KEGG_RID:R04954;PROTEIN_CLASS:2.3.1.86

2. Hexanoyl-[acyl-carrier protein]:oxoacyl- and enoyl-reducing and, EC 1.3.1.10, 1.3.1.39, 2.3.1.85
   H+ + NADPH + (2E)-Hexenoyl-[acp] -> NADP + Hexanoyl-ACP  (cytosol)
   Genes: smb20493
   Note: PROTEIN_ASSOCIATION:smb20493;KEGG_RID:R04956;PROTEIN_CLASS:1.3.1.10 Closed in the default model.

3. hexanoyl-[acyl-carrier protein]:malonyl-[acyl-carrier-protein], EC 2.3.1.179, 2.3.1.180, 2.3.1.41
   H+ + Malonyl-acyl-carrierprotein- + Hexanoyl-ACP -> CO2 + ACP + 3-oxooctanoyl-acp  (cytosol)
   Genes: (smc01785 and (smc00574 or smc04273 or smc04275)) or smc00327
   Note: PROTEIN_ASSOCIATION:((fabH and (fabF or smc04273 or smc04275)) or fabB);KEGG_RID:R04957;PROTEIN_CLASS:2.3.1.86

4. (3R)-3-Hydroxyoctanoyl-[acyl-carrier-protein]:NADP+ oxidoreductase, EC 1.1.1.100, 2.3.1.85, 2.3.1.86
   NADP + (R)-3-Hydroxyoctanoyl-[acyl-carrier protein] <-> H+ + NADPH + 3-oxooctanoyl-acp  (cytosol)
   Genes: smc02522 or smc00778 or smc00264 or smb20871 or sma1629 or sma1398 or smc02037 or smc00372 or smc01157 or smc00136 or smc01571 or sma2019 or smc00572 or smc04391 or smc02041 or smb21474 or sma2165 or sma1367 or smb20210 or smc01991 or sma1629 or smc00268 or smc00880
   Note: PROTEIN_ASSOCIATION:(smc02522 or smc00778 or smc00264 or smb20871 or sma1629 or fabG or smc02037 or smc00372 or smc01157 or smc00136 or smc01571 or sma2019 or fabG or fabG or smc02041 or fabG or sma2165 or sma1367 or smb20210 or smc01991 or sma1629 or smc00268 or smc00880);KEGG_RID:R04536;PROTEIN_CLASS:2.3.1.86

5. dodecanoyl-[acyl-carrier-protein]:malonyl-[acyl-carrier-protein], EC 2.3.1.179, 2.3.1.180, 2.3.1.41
   H+ + Malonyl-acyl-carrierprotein- + Dodecanoyl-ACP <-> CO2 + ACP + 3-oxotetradecanoyl-acp  (cytosol)
   Genes: (smc01785 and (smc00574 or smc04273 or smc04275)) or smc00327
   Note: PROTEIN_ASSOCIATION:((fabH and (fabF or smc04273 or smc04275)) or fabB);KEGG_RID:R04726;PROTEIN_CLASS:2.3.1.86

6. (3R)-3-Hydroxytetradecanoyl-[acyl-carrier-protein]:NADP+, EC 1.1.1.100, 2.3.1.85, 2.3.1.86
   NADP + HMA <-> H+ + NADPH + 3-oxotetradecanoyl-acp  (cytosol)
   Genes: smc02522 or smc00778 or smc00264 or smb20871 or sma1629 or sma1398 or smc02037 or smc00372 or smc01157 or smc00136 or smc01571 or sma2019 or smc00572 or smc04391 or smc02041 or smb21474 or sma2165 or sma1367 or smb20210 or smc01991 or sma1629 or smc00268 or smc00880
   Note: PROTEIN_ASSOCIATION:(smc02522 or smc00778 or smc00264 or smb20871 or sma1629 or fabG or smc02037 or smc00372 or smc01157 or smc00136 or smc01571 or sma2019 or fabG or fabG or smc02041 or fabG or sma2165 or sma1367 or smb20210 or smc01991 or sma1629 or smc00268 or smc00880);KEGG_RID:R04566;PROTEIN_CLASS:2.3.1.86

7. acetyl-CoA:[acyl-carrier-protein] S-acetyltransferase, EC 2.3.1.179, 2.3.1.180, 2.3.1.38
   Acetyl-CoA + ACP <-> CoA + Acetyl-ACP  (cytosol)
   Genes: (smc01785 and (smc00574 or smc04273 or smc04275)) or smc00327
   Note: PROTEIN_ASSOCIATION:((fabH and (fabF or smc04273 or smc04275)) or fabB);KEGG_RID:R01624;PROTEIN_CLASS:2.3.1.86

8. Acyl-[acyl-carrier-protein]:malonyl-[acyl-carrier-protein], EC 2.3.1.179, 2.3.1.180, 2.3.1.41
   H+ + Malonyl-acyl-carrierprotein- + Acetyl-ACP <-> CO2 + ACP + Acetoacetyl-ACP  (cytosol)
   Genes: (smc01785 and (smc00574 or smc04273 or smc04275)) or smc00327
   Note: PROTEIN_ASSOCIATION:((fabH and (fabF or smc04273 or smc04275)) or fabB);KEGG_RID:R04355;PROTEIN_CLASS:2.3.1.86

9. (3R)-3-Hydroxybutanoyl-[acyl-carrier protein]:NADP+ oxidoreductase, EC 1.1.1.100, 2.3.1.85, 2.3.1.86
   NADP + (R)-3-Hydroxybutanoyl-[acyl-carrier protein] <-> H+ + NADPH + Acetoacetyl-ACP  (cytosol)
   Genes: smc02522 or smc00778 or smc00264 or smb20871 or sma1629 or sma1398 or smc02037 or smc00372 or smc01157 or smc00136 or smc01571 or sma2019 or smc00572 or smc04391 or smc02041 or smb21474 or sma2165 or sma1367 or smb20210 or smc01991 or sma1629 or smc00268 or smc00880
   Note: PROTEIN_ASSOCIATION:(smc02522 or smc00778 or smc00264 or smb20871 or sma1629 or fabG or smc02037 or smc00372 or smc01157 or smc00136 or smc01571 or sma2019 or fabG or fabG or smc02041 or fabG or sma2165 or sma1367 or smb20210 or smc01991 or sma1629 or smc00268 or smc00880);KEGG_RID:R04533;PROTEIN_CLASS:2.3.1.86

10. malonyl-ACP:[acyl-carrier-protein] transferase, EC 2.3.1.39, 2.3.1.85, 2.3.1.86
   ACP + Malonyl-CoA <-> CoA + Malonyl-acyl-carrierprotein-  (cytosol)
   Genes: smc00571
   Note: PROTEIN_ASSOCIATION:FabD;PROTEIN_CLASS:

11. butyryl-[acyl-carrier protein]:malonyl-[acyl-carrier-protein], EC 2.3.1.179, 2.3.1.180, 2.3.1.41
   H+ + Malonyl-acyl-carrierprotein- + Butyryl-ACP -> CO2 + ACP + 3-Oxohexanoyl-[acp]  (cytosol)
   Genes: (smc01785 and (smc00574 or smc04273 or smc04275)) or smc00327
   Note: PROTEIN_ASSOCIATION:((fabH and (fabF or smc04273 or smc04275)) or fabB);KEGG_RID:R04952;PROTEIN_CLASS:2.3.1.86

12. (3R)-3-Hydroxyhexanoyl-[acyl-carrier-protein]:NADP+ oxidoreductase, EC 1.1.1.100, 2.3.1.85, 2.3.1.86
   NADP + D-3-Hydroxyhexanoyl-[acp] <-> H+ + NADPH + 3-Oxohexanoyl-[acp]  (cytosol)
   Genes: smc02522 or smc00778 or smc00264 or smb20871 or sma1629 or sma1398 or smc02037 or smc00372 or smc01157 or smc00136 or smc01571 or sma2019 or smc00572 or smc04391 or smc02041 or smb21474 or sma2165 or sma1367 or smb20210 or smc01991 or sma1629 or smc00268 or smc00880
   Note: PROTEIN_ASSOCIATION:(smc02522 or smc00778 or smc00264 or smb20871 or sma1629 or fabG or smc02037 or smc00372 or smc01157 or smc00136 or smc01571 or sma2019 or fabG or fabG or smc02041 or fabG or sma2165 or sma1367 or smb20210 or smc01991 or sma1629 or smc00268 or smc00880);KEGG_RID:R04953;PROTEIN_CLASS:2.3.1.86

13. Decanoyl-[acyl-carrier protein]:malonyl-[acyl-carrier-protein], EC 2.3.1.179, 2.3.1.180, 2.3.1.41
   H+ + Malonyl-acyl-carrierprotein- + Decanoyl-ACP -> CO2 + ACP + 3-oxododecanoyl-acp  (cytosol)
   Genes: (smc01785 and (smc00574 or smc04273 or smc04275)) or smc00327
   Note: PROTEIN_ASSOCIATION:((fabH and (fabF or smc04273 or smc04275)) or fabB);KEGG_RID:R04963;PROTEIN_CLASS:2.3.1.86

14. (3R)-3-Hydroxydodecanoyl-[acyl-carrier-protein]:NADP+ oxidoreductase, EC 1.1.1.100, 2.3.1.85, 2.3.1.86
   NADP + D-3-Hydroxydodecanoyl-[acp] <-> H+ + NADPH + 3-oxododecanoyl-acp  (cytosol)
   Genes: smc02522 or smc00778 or smc00264 or smb20871 or sma1629 or sma1398 or smc02037 or smc00372 or smc01157 or smc00136 or smc01571 or sma2019 or smc00572 or smc04391 or smc02041 or smb21474 or sma2165 or sma1367 or smb20210 or smc01991 or sma1629 or smc00268 or smc00880
   Note: PROTEIN_ASSOCIATION:(smc02522 or smc00778 or smc00264 or smb20871 or sma1629 or fabG or smc02037 or smc00372 or smc01157 or smc00136 or smc01571 or sma2019 or fabG or fabG or smc02041 or fabG or sma2165 or sma1367 or smb20210 or smc01991 or sma1629 or smc00268 or smc00880);KEGG_RID:R04964;PROTEIN_CLASS:2.3.1.86

15. Tetradecanoyl-[acyl-carrier protein]:malonyl-[acyl-carrier-protein], EC 2.3.1.179, 2.3.1.180, 2.3.1.41
   H+ + Malonyl-acyl-carrierprotein- + Myristoyl-ACP -> CO2 + ACP + 3-oxohexadecanoyl-acp  (cytosol)
   Genes: (smc01785 and (smc00574 or smc04273 or smc04275)) or smc00327
   Note: PROTEIN_ASSOCIATION:((fabH and (fabF or smc04273 or smc04275)) or fabB);KEGG_RID:R04968;PROTEIN_CLASS:2.3.1.86

16. (3R)-3-Hydroxypalmitoyl-[acyl-carrier-protein]:NADP+ oxidoreductase, EC 1.1.1.100, 2.3.1.85, 2.3.1.86
   NADP + R-3-hydroxypalmitoyl-acyl-carrierprotein- <-> H+ + NADPH + 3-oxohexadecanoyl-acp  (cytosol)
   Genes: smc02522 or smc00778 or smc00264 or smb20871 or sma1629 or sma1398 or smc02037 or smc00372 or smc01157 or smc00136 or smc01571 or sma2019 or smc00572 or smc04391 or smc02041 or smb21474 or sma2165 or sma1367 or smb20210 or smc01991 or sma1629 or smc00268 or smc00880
   Note: PROTEIN_ASSOCIATION:(smc02522 or smc00778 or smc00264 or smb20871 or sma1629 or fabG or smc02037 or smc00372 or smc01157 or smc00136 or smc01571 or sma2019 or fabG or fabG or smc02041 or fabG or sma2165 or sma1367 or smb20210 or smc01991 or sma1629 or smc00268 or smc00880);KEGG_RID:R04543;PROTEIN_CLASS:2.3.1.86

17. Octanoyl-[acyl-carrier protein]:malonyl-[acyl-carrier-protein], EC 2.3.1.179, 2.3.1.180, 2.3.1.41
   H+ + Malonyl-acyl-carrierprotein- + Octanoyl-ACP -> CO2 + ACP + 3-oxodecanoyl-acp  (cytosol)
   Genes: (smc01785 and (smc00574 or smc04273 or smc04275)) or smc00327
   Note: PROTEIN_ASSOCIATION:((fabH and (fabF or smc04273 or smc04275)) or fabB);KEGG_RID:R04960;PROTEIN_CLASS:2.3.1.86

18. (3R)-3-Hydroxydecanoyl-[acyl-carrier-protein]:NADP+ oxidoreductase, EC 1.1.1.100, 2.3.1.85, 2.3.1.86
   NADP + (R)-3-Hydroxydecanoyl-[acyl-carrier protein] <-> H+ + NADPH + 3-oxodecanoyl-acp  (cytosol)
   Genes: smc02522 or smc00778 or smc00264 or smb20871 or sma1629 or sma1398 or smc02037 or smc00372 or smc01157 or smc00136 or smc01571 or sma2019 or smc00572 or smc04391 or smc02041 or smb21474 or sma2165 or sma1367 or smb20210 or smc01991 or sma1629 or smc00268 or smc00880
   Note: PROTEIN_ASSOCIATION:(smc02522 or smc00778 or smc00264 or smb20871 or sma1629 or fabG or smc02037 or smc00372 or smc01157 or smc00136 or smc01571 or sma2019 or fabG or fabG or smc02041 or fabG or sma2165 or sma1367 or smb20210 or smc01991 or sma1629 or smc00268 or smc00880);KEGG_RID:R04534;PROTEIN_CLASS:2.3.1.86

19. Hexanoyl-[acyl-carrier protein]:malonyl-CoA, EC 1.3.1.9, 2.3.1.86
   H+ + NADH + (2E)-Hexenoyl-[acp] -> NAD + Hexanoyl-ACP  (cytosol)
   Genes: smc00005 or smc00326
   Note: PROTEIN_ASSOCIATION:(fabI1 or fabI2);KEGG_RID:R04955;PROTEIN_CLASS:1.3.1.9

20. (3R)-3-Hydroxypalmitoyl-[acyl-carrier-protein] hydro-lyase, EC 2.3.1.85, 2.3.1.86, 4.2.1.59
   HMA <-> H2O + (2E)-Tetradecenoyl-[acp]  (cytosol)
   Genes: smc02092 or smc00328
   Note: PROTEIN_ASSOCIATION:(fabZ or fabA);KEGG_RID:R04568;PROTEIN_CLASS:2.3.1.86

21. Tetradecanoyl-[acyl-carrier protein]:malonyl-CoA, EC 1.3.1.9, 2.3.1.86
   H+ + NADH + (2E)-Tetradecenoyl-[acp] -> NAD + Myristoyl-ACP  (cytosol)
   Genes: smc00005 or smc00326
   Note: PROTEIN_ASSOCIATION:(fabI1 or fabI2);KEGG_RID:R04966;PROTEIN_CLASS:1.3.1.9

22. Tetradecanoyl-[acyl-carrier protein]:malonyl-CoA, EC 1.3.1.10, 2.3.1.85
   NADP + Myristoyl-ACP -> H+ + NADPH + (2E)-Tetradecenoyl-[acp]  (cytosol)
   Genes: smb20493
   Note: PROTEIN_ASSOCIATION:smb20493;KEGG_RID:R04967;PROTEIN_CLASS:1.3.1.10 Closed in the default model.

23. (3R)-3-Hydroxybutanoyl-[acyl-carrier-protein] hydro-lyase, EC 2.3.1.85, 2.3.1.86, 4.2.1.58
   (R)-3-Hydroxyoctanoyl-[acyl-carrier protein] <-> H2O + (2E)-Octenoyl-[acp]  (cytosol)
   Genes: smc00328 or smc02092
   Note: PROTEIN_ASSOCIATION:(fabA or fabZ);KEGG_RID:R04537;PROTEIN_CLASS:2.3.1.86

24. Octanoyl-[acyl-carrier protein]:malonyl-CoA, EC 1.3.1.9, 2.3.1.86
   H+ + NADH + (2E)-Octenoyl-[acp] -> NAD + Octanoyl-ACP  (cytosol)
   Genes: smc00005 or smc00326
   Note: PROTEIN_ASSOCIATION:(fabI1 or fabI2);KEGG_RID:R04958;PROTEIN_CLASS:1.3.1.9

25. Octanoyl-[acyl-carrier protein]:malonyl-CoA, EC 1.3.1.10, 1.3.1.39, 2.3.1.85
   H+ + NADPH + (2E)-Octenoyl-[acp] -> NADP + Octanoyl-ACP  (cytosol)
   Genes: smb20493
   Note: PROTEIN_ASSOCIATION:smb20493;KEGG_RID:R04959;PROTEIN_CLASS:1.3.1.10 Closed in the default model.

26. (3R)-3-Hydroxybutanoyl-[acyl-carrier-protein] hydro-lyase, EC 4.2.1.58
   (R)-3-Hydroxybutanoyl-[acyl-carrier protein] <-> H2O + But-2-enoyl-[acyl-carrier protein]  (cytosol)
   Genes: smc02092 or smc00328
   Note: PROTEIN_ASSOCIATION:(fabZ or fabA);KEGG_RID:R04428;PROTEIN_CLASS:4.2.1.58

27. Butyryl-[acyl-carrier protein]:malonyl-CoA, EC 1.3.1.9, 2.3.1.86
   H+ + NADH + But-2-enoyl-[acyl-carrier protein] -> NAD + Butyryl-ACP  (cytosol)
   Genes: smc00005 or smc00326
   Note: PROTEIN_ASSOCIATION:(fabI1 or fabI2);KEGG_RID:R04429;PROTEIN_CLASS:1.3.1.9

28. Butyryl-[acyl-carrier protein]:malonyl-CoA, EC 1.3.1.10
   H+ + NADPH + But-2-enoyl-[acyl-carrier protein] -> NADP + Butyryl-ACP  (cytosol)
   Genes: smb20493
   Note: PROTEIN_ASSOCIATION:smb20493;KEGG_RID:R04430;PROTEIN_CLASS:1.3.1.10 Closed in the default model.

29. (3R)-3-Hydroxybutanoyl-[acyl-carrier-protein] hydro-lyase, EC 2.3.1.85, 2.3.1.86, 4.2.1.58
   (R)-3-Hydroxydecanoyl-[acyl-carrier protein] <-> H2O + (2E)-Decenoyl-[acp]  (cytosol)
   Genes: smc00328 or smc02092
   Note: PROTEIN_ASSOCIATION:(fabA or fabZ);KEGG_RID:R04535;PROTEIN_CLASS:2.3.1.86

30. Decanoyl-[acyl-carrier protein]:malonyl-CoA, EC 1.3.1.10, 2.3.1.85
   H+ + NADPH + (2E)-Decenoyl-[acp] -> NADP + Decanoyl-ACP  (cytosol)
   Genes: smb20493
   Note: PROTEIN_ASSOCIATION:smb20493;KEGG_RID:R04962;PROTEIN_CLASS:1.3.1.10 Closed in the default model.

31. Decanoyl-[acyl-carrier protein]:malonyl-CoA, EC 1.3.1.9, 2.3.1.86
   H+ + NADH + (2E)-Decenoyl-[acp] -> NAD + Decanoyl-ACP  (cytosol)
   Genes: smc00005 or smc00326
   Note: PROTEIN_ASSOCIATION:(fabI1 or fabI2);KEGG_RID:R04961;PROTEIN_CLASS:1.3.1.9

32. Palmitate:CoA ligase (AMP-forming), EC 6.2.1.3
   H+ + ATP + CoA + Palmitate -> PPi + AMP + Palmitoyl-CoA  (cytosol)
   Genes: smc00592 or smc02162 or smc00965 or smc00261
   Note: PROTEIN_ASSOCIATION:(smc00592 or fadD or smc00965 or smc00261);KEGG_RID:R01280;PROTEIN_CLASS:6.2.1.3 Closed in the default model.

33. (3R)-3-Hydroxypalmitoyl-[acyl-carrier-protein] hydro-lyase, EC 2.3.1.85, 2.3.1.86, 4.2.1.61
   R-3-hydroxypalmitoyl-acyl-carrierprotein- <-> H2O + (2E)-Hexadecenoyl-[acp]  (cytosol)
   Genes: smc00328 or smc02092
   Note: PROTEIN_ASSOCIATION:(fabA or fabZ);KEGG_RID:R04544;PROTEIN_CLASS:2.3.1.86

34. Hexadecanoyl-[acyl-carrier protein]:malonyl-CoA, EC 1.3.1.9, 2.3.1.86
   H+ + NADH + (2E)-Hexadecenoyl-[acp] -> NAD + hexadecanoyl-acp  (cytosol)
   Genes: smc00005 or smc00326
   Note: PROTEIN_ASSOCIATION:(fabI1 or fabI2);KEGG_RID:R04969;PROTEIN_CLASS:1.3.1.9

35. Hexadecanoyl-[acyl-carrier protein:malonyl-CoA, EC 1.3.1.10, 2.3.1.85
   H+ + NADPH + (2E)-Hexadecenoyl-[acp] -> NADP + hexadecanoyl-acp  (cytosol)
   Genes: smb20493
   Note: PROTEIN_ASSOCIATION:smb20493;KEGG_RID:R04970;PROTEIN_CLASS:1.3.1.10 Closed in the default model.

36. (3R)-3-Hydroxybutanoyl-[acyl-carrier-protein] hydro-lyase, EC 2.3.1.85, 2.3.1.86, 4.2.1.58
   D-3-Hydroxydodecanoyl-[acp] <-> H2O + (2E)-Dodecenoyl-[acp]  (cytosol)
   Genes: smc02092 or smc00328
   Note: PROTEIN_ASSOCIATION:(fabZ or fabA);KEGG_RID:R04965;PROTEIN_CLASS:2.3.1.86

37. Dodecanoyl-[acyl-carrier protein]:malonyl-CoA, EC 1.3.1.9, 2.3.1.86
   H+ + NADH + (2E)-Dodecenoyl-[acp] -> NAD + Dodecanoyl-ACP  (cytosol)
   Genes: smc00005 or smc00326
   Note: PROTEIN_ASSOCIATION:(fabI1 or fabI2);KEGG_RID:R04724;PROTEIN_CLASS:1.3.1.9

38. Dodecanoyl-[acyl-carrier protein]: malonyl-CoA, EC 1.3.1.10, 1.3.1.39, 2.3.1.85
   H+ + NADPH + (2E)-Dodecenoyl-[acp] -> NADP + Dodecanoyl-ACP  (cytosol)
   Genes: smb20493
   Note: PROTEIN_ASSOCIATION:smb20493;KEGG_RID:R04725;PROTEIN_CLASS:1.3.1.10 Closed in the default model.

Genes: smc02092, smc00328, smc00005, smc00326, smc02522, smc00778, smc00264, smb20871, sma1629, sma1398, smc02037, smc00372, smc01157, smc00136, smc01571, sma2019, smc00572, smc04391, smc02041, smb21474, sma2165, sma1367, smb20210, smc01991, smc00268, smc00880, smc01785, smc00574, smc04273, smc04275, smc00327, smb20493, smc00592, smc02162, smc00965, smc00261, smc00571

Subsystem: Fatty acid biosynthesis